# Metabolic pathways - Lupinus angustifolius (narrow-leaved blue lupine) (part 13 of 14)
KEGG pathway lang01100
Organism: Lupinus angustifolius (narrow-leaved blue lupine) (Eukaryotes > Plants > Eudicots > Pea family)
The steps and any description are KEGG's general ones. This genome's genes are matched to them by orthology.

Further reactions:
  Imidazole-4-acetaldehyde <=> Imidazole-4-acetate. Imidazole-4-acetaldehyde + NAD+ + H2O <=> Imidazole-4-acetate + NADH + H+ (R04065, EC 1.2.1.3). Catalysed by aldehyde dehydrogenase (NAD+): 109327179, 109327180, 109331610, 109332944, 109333428, 109337765, 109343374, 109350163, 109351565, 109357703, 109360260, 109362731; aldehyde dehydrogenase family 7 member A1: 109326919.
  5alpha-Pregnane-3,20-dione <=> Progesterone. 5alpha-Pregnane-3,20-dione + NADP+ <=> Progesterone + NADPH + H+ (R02208, EC 1.3.1.22). Catalysed by 3-oxo-5-alpha-steroid 4-dehydrogenase 3 / polyprenol reductase: 109325126.
  Arachidonate <=> Phosphatidylcholine. Phosphatidylcholine + H2O <=> 1-Acyl-sn-glycero-3-phosphocholine + Arachidonate (R01317, EC 3.1.1.4). Catalysed by secretory phospholipase A2: 109332456, 109351106, 109358080; TAG lipase / steryl ester hydrolase / phospholipase A2 / LPA acyltransferase: 109337240, 109341517, 109348192.
  Nicotinamide-beta-riboside <=> Nicotinamide D-ribonucleotide. Nicotinamide D-ribonucleotide + H2O <=> Nicotinamide-beta-riboside + Orthophosphate (R02323, EC 3.1.3.5, 3.1.3.-). Catalysed by 5'/3'-nucleotidase: 109342908, 109351267, 109354664; pyrimidine and pyridine-specific 5'-nucleotidase: 109335414, 109354344.
  Nicotinamide D-ribonucleotide <=> NAD+. NAD+ + H2O <=> AMP + Nicotinamide D-ribonucleotide (R00103, EC 3.6.1.22, 3.6.1.9). Catalysed by ectonucleotide pyrophosphatase/phosphodiesterase family member 1/3: 109349867, 109358599; NAD+ diphosphatase: 109328743, 109343590, 109362961.
  Nicotinamide D-ribonucleotide <=> NAD+. ATP + Nicotinamide D-ribonucleotide <=> Diphosphate + NAD+ (R00137, EC 2.7.7.1, 2.7.7.18). Catalysed by nicotinamide mononucleotide adenylyltransferase: 109331258.
  Deoxycytidine <=> Deoxyuridine. Deoxycytidine + H2O <=> Deoxyuridine + Ammonia (R02485, EC 3.5.4.5). Catalysed by cytidine deaminase: 109349863, 109351104.
  Deoxyuridine <=> dUMP. ATP + Deoxyuridine <=> ADP + dUMP (R02099, EC 2.7.1.21). Catalysed by thymidine kinase: 109350680.
  Deoxyuridine <=> dUMP. dUMP + H2O <=> Deoxyuridine + Orthophosphate (R02102, EC 3.1.3.5, 3.1.3.89). Catalysed by 5'/3'-nucleotidase: 109342908, 109351267, 109354664; 5'-deoxynucleotidase: 109336974, 109339438, 109355754.
  Cinnamaldehyde <=> Cinnamoyl-CoA. Cinnamaldehyde + CoA + NADP+ <=> Cinnamoyl-CoA + NADPH + H+ (R02506, EC 1.2.1.44). Catalysed by cinnamoyl-CoA reductase: 109340430, 109356075, 109358362.
  Cinnamoyl-CoA <=> trans-Cinnamate. ATP + trans-Cinnamate + CoA <=> AMP + Diphosphate + Cinnamoyl-CoA (R02255, EC 6.2.1.12). Catalysed by 4-coumarate--CoA ligase: 109328510, 109331675, 109335030, 109342759, 109346995, 109346999, 109347438, 109348566, 109350308, 109351400, 109351401, 109355308, 109355450, 109362706.
  (R)-S-Lactoylglutathione <=> Methylglyoxal. (R)-S-Lactoylglutathione <=> Glutathione + Methylglyoxal (R02530, EC 4.4.1.5). Catalysed by lactoylglutathione lyase: 109329868, 109334873, 109336847, 109339293, 109341466, 109342978, 109343328, 109351674.
  Prostaglandin F2alpha <=> Prostaglandin E2. Prostaglandin F2alpha + NADP+ <=> Prostaglandin E2 + NADPH + H+ (R02581, EC 1.1.1.184, 1.1.1.189). Catalysed by carbonyl reductase 1: 109326482, 109337255, 109340831, 109340991, 109349784, 109361997, 109362223.
  Prostaglandin E2 <=> Prostaglandin H2. Prostaglandin H2 <=> Prostaglandin E2 (R02265, EC 5.3.99.3). Catalysed by microsomal prostaglandin-E synthase 2: 109327973, 109340063, 109340064, 109343074.
  N-Trimethyl-2-aminoethylphosphonate <=> CMP-N-trimethyl-2-aminoethylphosphonate. CTP + N-Trimethyl-2-aminoethylphosphonate <=> Diphosphate + CMP-N-trimethyl-2-aminoethylphosphonate (R02590, EC 2.7.7.15). Catalysed by choline-phosphate cytidylyltransferase: 109327694, 109331143, 109333645, 109342181.
  beta-D-Fructose 2,6-bisphosphate <=> beta-D-Fructose 6-phosphate. beta-D-Fructose 2,6-bisphosphate + H2O <=> beta-D-Fructose 6-phosphate + Orthophosphate (R02731, EC 3.1.3.46). Catalysed by 6-phosphofructo-2-kinase / fructose-2,6-biphosphatase 3: 109343317, 109357224.
  beta-D-Fructose 6-phosphate <=> alpha-D-Glucose 6-phosphate. alpha-D-Glucose 6-phosphate <=> beta-D-Fructose 6-phosphate (R02740, EC 5.3.1.9). Catalysed by glucose-6-phosphate isomerase: 109327131, 109328408, 109339495.
  2-Deoxy-D-ribose 5-phosphate <=> Deoxyribose. 2-Deoxy-D-ribose 5-phosphate + ADP <=> Deoxyribose + ATP (R02750, EC 2.7.1.15). Catalysed by ribokinase: 109348075.
  3-Oxoacyl-[acyl-carrier protein] <=> (3R)-3-Hydroxyacyl-[acyl-carrier protein]. (3R)-3-Hydroxyacyl-[acyl-carrier protein] + NADP+ <=> 3-Oxoacyl-[acyl-carrier protein] + NADPH + H+ (R02767, EC 1.1.1.100). Catalysed by 3-oxoacyl-[acyl-carrier protein] reductase: 109339670, 109340998, 109344137, 109347471, 109358842.
  (3R)-3-Hydroxyacyl-[acyl-carrier protein] <=> trans-2,3-Dehydroacyl-[acyl-carrier protein]. (3R)-3-Hydroxyacyl-[acyl-carrier protein] <=> trans-2,3-Dehydroacyl-[acyl-carrier protein] + H2O (R10208, EC 4.2.1.59). Catalysed by 3-hydroxyacyl-[acyl-carrier-protein] dehydratase: 109334838.
  UDPMurNAc(oyl-L-Ala-D-gamma-Glu-L-Lys-D-Ala-D-Ala) <=> MurAc(oyl-L-Ala-D-gamma-Glu-L-Lys-D-Ala-D-Ala)-diphospho-undecaprenol. UDPMurNAc(oyl-L-Ala-D-gamma-Glu-L-Lys-D-Ala-D-Ala) + di-trans,poly-cis-Undecaprenyl phosphate <=> UMP + MurAc(oyl-L-Ala-D-gamma-Glu-L-Lys-D-Ala-D-Ala)-diphospho-undecaprenol (R05629, EC 2.7.8.13). Catalysed by phospho-N-acetylmuramoyl-pentapeptide-transferase: 109330337.
  XTP <=> Xanthosine 5'-phosphate. XTP + H2O <=> Xanthosine 5'-phosphate + Diphosphate (R02720, EC 3.6.1.66). Catalysed by XTP/dITP diphosphohydrolase: 109338705.
  Tropine <=> Tropinone. Tropine + NADP+ <=> Tropinone + NADPH + H+ (R02832, EC 1.1.1.206). Catalysed by tropinone reductase I: 109328893, 109345109, 109352600, 109352825.
  Pantetheine <=> Pantetheine 4'-phosphate. ATP + Pantetheine <=> ADP + Pantetheine 4'-phosphate (R02971, EC 2.7.1.33). Catalysed by type II pantothenate kinase: 109331867, 109362480.
  Leukotriene B4 <=> Leukotriene A4. Leukotriene A4 + H2O <=> Leukotriene B4 (R03057, EC 3.3.2.6). Catalysed by leukotriene-A4 hydrolase: 109354475.
  3-Mercaptolactate <=> Mercaptopyruvate. 3-Mercaptolactate + NAD+ <=> Mercaptopyruvate + NADH + H+ (R03104, EC 1.1.1.27). Catalysed by L-lactate dehydrogenase: 109350048, 109350049.
  Kaempferol <=> Dihydrokaempferol. Dihydrokaempferol + 2-Oxoglutarate + Oxygen <=> Kaempferol + Succinate + CO2 + H2O (R03126, EC 1.14.20.6). Catalysed by flavonol synthase: 109326685, 109356468, 109357523, 109360027.
  O-Acetyl-L-homoserine <=> L-Cystathionine. O-Acetyl-L-homoserine + L-Cysteine <=> L-Cystathionine + Acetate (R03217, EC 2.5.1.48). Catalysed by cystathionine gamma-synthase: 109336012.
  4-Trimethylammoniobutanal <=> 4-Trimethylammoniobutanoate. 4-Trimethylammoniobutanal + NAD+ + H2O <=> 4-Trimethylammoniobutanoate + NADH + H+ (R03283, EC 1.2.1.3). Catalysed by aldehyde dehydrogenase (NAD+): 109327179, 109327180, 109331610, 109332944, 109333428, 109337765, 109343374, 109350163, 109351565, 109357703, 109360260, 109362731; aldehyde dehydrogenase family 7 member A1: 109326919.
  1D-myo-Inositol 3,4,5,6-tetrakisphosphate <=> 1D-myo-Inositol 1,3,4,5,6-pentakisphosphate. ATP + 1D-myo-Inositol 3,4,5,6-tetrakisphosphate <=> ADP + 1D-myo-Inositol 1,3,4,5,6-pentakisphosphate (R03479, EC 2.7.1.134). Catalysed by inositol-1,3,4-trisphosphate 5/6-kinase / inositol-tetrakisphosphate 1-kinase: 109327002, 109327608, 109328570, 109330496, 109332643, 109336804, 109350257, 109362481.
  2-Hydroxyglutarate <=> 2-Oxoglutarate. 2-Hydroxyglutarate + FAD <=> 2-Oxoglutarate + FADH2 (R03534, EC 1.1.99.2). Catalysed by 2-hydroxyglutarate dehydrogenase: 109336445.
  3'-AMP <=> Adenosine. 3'-AMP + H2O <=> Adenosine + Orthophosphate (R01562, EC 3.1.3.6). Catalysed by 5'/3'-nucleotidase: 109342908, 109351267, 109354664.
  3'-UMP <=> Uridine. 3'-UMP + H2O <=> Uridine + Orthophosphate (R01877, EC 3.1.3.6). Catalysed by 5'/3'-nucleotidase: 109342908, 109351267, 109354664.
  Cyanate <=> Carbamate. Cyanate + H+ + HCO3- <=> CO2 + Carbamate (R03546, EC 4.2.1.104). Catalysed by cyanate lyase: 109352429.
  Carbamate <=> Carbamoyl phosphate. ATP + Carbamate <=> ADP + Carbamoyl phosphate (R01395, EC 6.3.5.5). Catalysed by carbamoyl-phosphate synthase large subunit: 109342738, 109351045, 109358704; carbamoyl-phosphate synthase small subunit: 109358997, 109361616.
  L-Selenocysteine <=> L-Alanine + Hydrogen selenide. L-Selenocysteine + Reduced acceptor <=> Hydrogen selenide + L-Alanine + Acceptor (R03599, EC 4.4.1.16). Catalysed by cysteine desulfurase / selenocysteine lyase: 109334699.
  (9Z,11E)-(13S)-13-Hydroperoxyoctadeca-9,11-dienoic acid <=> Linoleate. Linoleate + Oxygen <=> (9Z,11E)-(13S)-13-Hydroperoxyoctadeca-9,11-dienoic acid (R03626, EC 1.13.11.12). Catalysed by lipoxygenase: 109325809, 109332787, 109334380, 109340657, 109351540, 109351541, 109351988, 109359905, 109363322.
  Linoleate <=> Phosphatidylcholine. Phosphatidylcholine + H2O <=> 1-Acyl-sn-glycero-3-phosphocholine + Linoleate (R07064, EC 3.1.1.4). Catalysed by secretory phospholipase A2: 109332456, 109351106, 109358080; TAG lipase / steryl ester hydrolase / phospholipase A2 / LPA acyltransferase: 109337240, 109341517, 109348192.
  Glutaminyl-tRNA <=> L-Glutamine. ATP + L-Glutamine + tRNA(Gln) <=> AMP + Diphosphate + Glutaminyl-tRNA (R03652, EC 6.1.1.18). Catalysed by glutaminyl-tRNA synthetase: 109336041, 109346349.
  Aminoacetone <=> Methylglyoxal. Aminoacetone + H2O + Oxygen <=> Methylglyoxal + Ammonia + Hydrogen peroxide (R02529, EC 1.4.3.21). Catalysed by primary-amine oxidase: 109328478, 109333054, 109343584, 109344947, 109352951, 109355914, 109362517.
  Phylloquinone <=> Phylloquinol. Phylloquinone + NADH + H+ <=> Phylloquinol + NAD+ (R03816, EC 1.6.5.2). Catalysed by NAD(P)H dehydrogenase (quinone): 109329749, 109331816, 109331830, 109332840, 109333638, 109333779, 109343282, 109357530, 109357728.
  Tryparedoxin <=> Tryparedoxin disulfide. 2'-Deoxyribonucleoside diphosphate + Tryparedoxin disulfide + H2O <=> Ribonucleoside diphosphate + Tryparedoxin (R08363, EC 1.17.4.1). Catalysed by ribonucleoside-diphosphate reductase subunit M1: 109337653, 109360372, 109361590; ribonucleoside-diphosphate reductase subunit M2: 109338955, 109356696, 109360242.
  Protein lysine <=> Protein N6-methyl-L-lysine. Protein lysine + S-Adenosyl-L-methionine <=> Protein N6-methyl-L-lysine + S-Adenosyl-L-homocysteine (R03875, EC 2.1.1.354, 2.1.1.355, 2.1.1.356, 2.1.1.357, 2.1.1.368, 2.1.1.369, 2.1.1.60). Catalysed by [histone H3]-lysine9 N-trimethyltransferase EHMT: 109333113, 109338148, 109361049; [histone H3]-lysine4/36 N-trimethyltransferase SMYD: 109328710; [histone H3]-lysine27 N-trimethyltransferase EZH2: 109346276; [histone H3]-lysine36 N-dimethyltransferase SETMAR: 109336425; calmodulin-lysine N-methyltransferase: 109350174; [histone H3]-lysine4 N-trimethyltransferase ATXR3: 109355200, 109358226; [histone H3]-lysine9 N-dimethyltransferase: 109330010, 109337045, 109341323, 109345936, 109350331, 109358494; [histone H3]-lysine27 N-methyltransferase: 109340713, 109343411.
  Protein N6-methyl-L-lysine <=> Protein N6,N6-dimethyl-L-lysine. S-Adenosyl-L-methionine + Protein N6-methyl-L-lysine <=> S-Adenosyl-L-homocysteine + Protein N6,N6-dimethyl-L-lysine (R04866, EC 2.1.1.354, 2.1.1.355, 2.1.1.356, 2.1.1.357, 2.1.1.368, 2.1.1.60). Catalysed by [histone H3]-lysine9 N-trimethyltransferase EHMT: 109333113, 109338148, 109361049; [histone H3]-lysine4/36 N-trimethyltransferase SMYD: 109328710; [histone H3]-lysine27 N-trimethyltransferase EZH2: 109346276; [histone H3]-lysine36 N-dimethyltransferase SETMAR: 109336425; calmodulin-lysine N-methyltransferase: 109350174; [histone H3]-lysine4 N-trimethyltransferase ATXR3: 109355200, 109358226; [histone H3]-lysine9 N-dimethyltransferase: 109330010, 109337045, 109341323, 109345936, 109350331, 109358494.
  Protein N6,N6-dimethyl-L-lysine <=> Protein N6,N6,N6-trimethyl-L-lysine. S-Adenosyl-L-methionine + Protein N6,N6-dimethyl-L-lysine <=> S-Adenosyl-L-homocysteine + Protein N6,N6,N6-trimethyl-L-lysine (R04867, EC 2.1.1.354, 2.1.1.355, 2.1.1.356, 2.1.1.60). Catalysed by [histone H3]-lysine9 N-trimethyltransferase EHMT: 109333113, 109338148, 109361049; [histone H3]-lysine4/36 N-trimethyltransferase SMYD: 109328710; [histone H3]-lysine27 N-trimethyltransferase EZH2: 109346276; calmodulin-lysine N-methyltransferase: 109350174; [histone H3]-lysine4 N-trimethyltransferase ATXR3: 109355200, 109358226.
  Glutaminyl-tRNA <=> L-Glutamyl-tRNA(Gln). Glutaminyl-tRNA + L-Glutamate + Orthophosphate + ADP <=> L-Glutamyl-tRNA(Gln) + L-Glutamine + ATP + H2O (R03905, EC 6.3.5.7). Catalysed by aspartyl-tRNA(Asn)/glutamyl-tRNA(Gln) amidotransferase subunit A: 109345900; aspartyl-tRNA(Asn)/glutamyl-tRNA(Gln) amidotransferase subunit B: 109331968, 109349729; aspartyl-tRNA(Asn)/glutamyl-tRNA(Gln) amidotransferase subunit C: 109346706.
  1,4-beta-D-Xylan <=> UDP-D-xylose. UDP-D-xylose + 1,4-beta-D-Xylan <=> UDP + 1,4-beta-D-Xylan (R03928, EC 2.4.2.24). Catalysed by 1,4-beta-D-xylan synthase: 109331692, 109340805.
  3'-CMP <=> Cytidine. 3'-CMP + H2O <=> Cytidine + Orthophosphate (R02370, EC 3.1.3.6). Catalysed by 5'/3'-nucleotidase: 109342908, 109351267, 109354664.
  3-Hydroxyisovaleryl-CoA <=> 3-Methylcrotonyl-CoA. 3-Hydroxyisovaleryl-CoA <=> 3-Methylcrotonyl-CoA + H2O (R04137, EC 4.2.1.17). Catalysed by enoyl-CoA hydratase: 109362205.
  Globoside <=> alpha-D-Galactosyl-(1->4)-beta-D-galactosyl-(1->4)-beta-D-glucosyl-(1<->1)-ceramide. alpha-D-Galactosyl-(1->4)-beta-D-galactosyl-(1->4)-beta-D-glucosyl-(1<->1)-ceramide + N-Acetyl-D-galactosamine <=> Globoside + H2O (R04184, EC 3.2.1.52). Catalysed by hexosaminidase: 109333874, 109335391, 109354484, 109354870, 109356492, 109357333.
  alpha-D-Galactosyl-(1->4)-beta-D-galactosyl-(1->4)-beta-D-glucosyl-(1<->1)-ceramide <=> Lactosylceramide. alpha-D-Galactosyl-(1->4)-beta-D-galactosyl-(1->4)-beta-D-glucosyl-(1<->1)-ceramide + H2O <=> D-Galactose + Lactosylceramide (R03618, EC 3.2.1.22). Catalysed by alpha-galactosidase: 109325093, 109337291, 109343439, 109352690, 109358516.
  (2S,3S)-3-Hydroxy-2-methylbutanoyl-CoA <=> 2-Methylbut-2-enoyl-CoA. (2S,3S)-3-Hydroxy-2-methylbutanoyl-CoA <=> 2-Methylbut-2-enoyl-CoA + H2O (R04204, EC 4.2.1.17). Catalysed by enoyl-CoA hydratase: 109362205.
  2-Methylbut-2-enoyl-CoA <=> (S)-2-Methylbutanoyl-CoA. (S)-2-Methylbutanoyl-CoA + Acceptor <=> 2-Methylbut-2-enoyl-CoA + Reduced acceptor (R03172, EC 1.3.8.7). Catalysed by acyl-CoA dehydrogenase: 109334768, 109345206.
  2-Aminoethylphosphonate <=> CMP-2-aminoethylphosphonate. CTP + 2-Aminoethylphosphonate <=> Diphosphate + CMP-2-aminoethylphosphonate (R04247, EC 2.7.7.14). Catalysed by ethanolamine-phosphate cytidylyltransferase: 109331717, 109333049, 109349870, 109351107, 109360994.
  CMP-2-aminoethylphosphonate <=> Diacylglyceryl-2-aminoethylphosphonate. CMP-2-aminoethylphosphonate + 1,2-Diacyl-sn-glycerol <=> CMP + Diacylglyceryl-2-aminoethylphosphonate (R04920, EC 2.7.8.1). Catalysed by ethanolaminephosphotransferase: 109328628, 109340274, 109355790.
  O-1-Alk-1-enyl-2-acyl-sn-glycero-3-phosphoethanolamine <=> 1-Alkenyl-2-acylglycerol. O-1-Alk-1-enyl-2-acyl-sn-glycero-3-phosphoethanolamine + H2O <=> 1-Alkenyl-2-acylglycerol + Ethanolamine phosphate (R07381, EC 3.1.4.3). Catalysed by phospholipase C: 109333276, 109338084, 109350271, 109350829, 109350830, 109352033.
  O-1-Alk-1-enyl-2-acyl-sn-glycero-3-phosphoethanolamine <=> 1-Alkenyl-2-acylglycerol. O-1-Alk-1-enyl-2-acyl-sn-glycero-3-phosphoethanolamine + CMP <=> 1-Alkenyl-2-acylglycerol + CDP-ethanolamine (R07384, EC 2.7.8.1). Catalysed by ethanolaminephosphotransferase: 109328628, 109340274, 109355790.
  O-1-Alk-1-enyl-2-acyl-sn-glycero-3-phosphoethanolamine <=> 2-Acyl-1-(1-alkenyl)-sn-glycero-3-phosphate. O-1-Alk-1-enyl-2-acyl-sn-glycero-3-phosphoethanolamine + H2O <=> 2-Acyl-1-(1-alkenyl)-sn-glycero-3-phosphate + Ethanolamine (R07385, EC 3.1.4.4). Catalysed by phospholipase D1/2: 109326104, 109326249, 109327993, 109329727, 109331721, 109331745, 109340688, 109342897, 109343985, 109347779, 109348226, 109348766, 109349027, 109351174, 109354912, 109357128, 109357430, 109360683, 109362978; phospholipase D3/4: 109343782.
  Phosphatidylinositol-3,4,5-trisphosphate <=> 1-Phosphatidyl-D-myo-inositol 4,5-bisphosphate. Phosphatidylinositol-3,4,5-trisphosphate + H2O <=> 1-Phosphatidyl-D-myo-inositol 4,5-bisphosphate + Orthophosphate (R04513, EC 3.1.3.67). Catalysed by phosphatidylinositol-3,4,5-trisphosphate 3-phosphatase and dual-specificity protein phosphatase PTEN: 109330484, 109333237, 109346392, 109354416, 109356150.
  D-Galactosyl-N-acetyl-D-galactosaminyl-(N-acetylneuraminyl)-D-galactosyl-D-glucosylceramide <=> N-Acetyl-D-galactosaminyl-(N-acetylneuraminyl)-D-galactosyl-D-glucosylceramide. D-Galactosyl-N-acetyl-D-galactosaminyl-(N-acetylneuraminyl)-D-galactosyl-D-glucosylceramide + H2O <=> N-Acetyl-D-galactosaminyl-(N-acetylneuraminyl)-D-galactosyl-D-glucosylceramide + D-Galactose (R04633, EC 3.2.1.23). Catalysed by beta-galactosidase: 109351263.
  N-Acetyl-D-galactosaminyl-(N-acetylneuraminyl)-D-galactosyl-D-glucosylceramide <=> GM3. N-Acetyl-D-galactosaminyl-(N-acetylneuraminyl)-D-galactosyl-D-glucosylceramide + H2O <=> GM3 + N-Acetyl-D-galactosamine (R04586, EC 3.2.1.52). Catalysed by hexosaminidase: 109333874, 109335391, 109354484, 109354870, 109356492, 109357333.
  5-Hydroxyindoleacetaldehyde <=> 5-Hydroxyindoleacetate. 5-Hydroxyindoleacetaldehyde + NAD+ + H2O <=> 5-Hydroxyindoleacetate + H+ + NADH (R04903, EC 1.2.1.3). Catalysed by aldehyde dehydrogenase (NAD+): 109327179, 109327180, 109331610, 109332944, 109333428, 109337765, 109343374, 109350163, 109351565, 109357703, 109360260, 109362731; aldehyde dehydrogenase family 7 member A1: 109326919.
  5-Hydroxykynurenamine <=> 5-Hydroxykynurenine. 5-Hydroxykynurenamine + CO2 <=> 5-Hydroxykynurenine (R04909, EC 4.1.1.28). Catalysed by aromatic-L-amino-acid/L-tryptophan decarboxylase: 109334832, 109355740.
  L-Selenocysteine <=> L-Selenocystathionine. O-Phosphorylhomoserine + L-Selenocysteine <=> L-Selenocystathionine + Orthophosphate (R04944, EC 2.5.1.48). Catalysed by cystathionine gamma-synthase: 109336012.
  L-Selenocystathionine <=> Selenohomocysteine. L-Selenocystathionine + H2O <=> Selenohomocysteine + Ammonia + Pyruvate (R04941, EC 4.4.1.13). Catalysed by cysteine-S-conjugate beta-lyase: 109333901, 109347093, 109348181.
  Selenohomocysteine <=> L-Selenomethionine. Selenohomocysteine + 5-Methyltetrahydropteroyltri-L-glutamate <=> L-Selenomethionine + Tetrahydropteroyltri-L-glutamate (R09365, EC 2.1.1.14). Catalysed by 5-methyltetrahydropteroyltriglutamate--homocysteine methyltransferase: 109331323, 109336553, 109347459, 109347503, 109350072, 109358313.
  L-Selenomethionine <=> Methaneselenol. L-Selenomethionine + H2O <=> Methaneselenol + Ammonia + 2-Oxobutanoate (R04770, EC 4.4.1.11). Catalysed by methionine-gamma-lyase: 109336486, 109350675, 109357780.
  L-Selenomethionine <=> Se-Methylselenomethionine. S-Adenosyl-L-methionine + L-Selenomethionine <=> S-Adenosyl-L-homocysteine + Se-Methylselenomethionine (R04772, EC 2.1.1.12). Catalysed by methionine S-methyltransferase: 109329628.
  L-Selenomethionine <=> Selenomethionyl-tRNA(Met). ATP + L-Selenomethionine + tRNA(Met) <=> AMP + Diphosphate + Selenomethionyl-tRNA(Met) (R04773, EC 6.1.1.10). Catalysed by methionyl-tRNA synthetase: 109324993, 109346496, 109355561.
  L-Selenocysteine <=> L-Selenocystathionine. O-Succinyl-L-homoserine + L-Selenocysteine <=> L-Selenocystathionine + Succinate (R04946, EC 2.5.1.48). Catalysed by cystathionine gamma-synthase: 109336012.
  GA1 <=> GA2. GA1 + H2O <=> GA2 + D-Galactose (R05112, EC 3.2.1.23). Catalysed by beta-galactosidase: 109351263.
  GA2 <=> Lactosylceramide. GA2 + H2O <=> Lactosylceramide + N-Acetyl-D-galactosamine (R03492, EC 3.2.1.52). Catalysed by hexosaminidase: 109333874, 109335391, 109354484, 109354870, 109356492, 109357333.
  Guanosine 3'-phosphate <=> Guanosine. Guanosine 3'-phosphate + H2O <=> Guanosine + Orthophosphate (R02148, EC 3.1.3.6). Catalysed by 5'/3'-nucleotidase: 109342908, 109351267, 109354664.
  trans-3-Chloroacrylic acid <=> trans-3-Chloroallyl aldehyde. trans-3-Chloroallyl aldehyde + H2O <=> trans-3-Chloroacrylic acid + 2 H+ (R05237, EC 1.2.1.3). Catalysed by aldehyde dehydrogenase (NAD+): 109327179, 109327180, 109331610, 109332944, 109333428, 109337765, 109343374, 109350163, 109351565, 109357703, 109360260, 109362731.
  trans-3-Chloroallyl aldehyde <=> trans-3-Chloro-2-propene-1-ol. trans-3-Chloro-2-propene-1-ol + NAD+ <=> trans-3-Chloroallyl aldehyde + NADH + H+ (R05233, EC 1.1.1.1). Catalysed by alcohol dehydrogenase: 109343118, 109359120; S-(hydroxymethyl)glutathione dehydrogenase / alcohol dehydrogenase: 109334552, 109338291, 109356795, 109360296.
  cis-3-Chloroacrylic acid <=> cis-3-Chloroallyl aldehyde. cis-3-Chloroallyl aldehyde + H2O <=> cis-3-Chloroacrylic acid + 2 H+ (R05238, EC 1.2.1.3). Catalysed by aldehyde dehydrogenase (NAD+): 109327179, 109327180, 109331610, 109332944, 109333428, 109337765, 109343374, 109350163, 109351565, 109357703, 109360260, 109362731.
  cis-3-Chloroallyl aldehyde <=> cis-3-Chloro-2-propene-1-ol. cis-3-Chloro-2-propene-1-ol + NAD+ <=> cis-3-Chloroallyl aldehyde + NADH + H+ (R05234, EC 1.1.1.1). Catalysed by alcohol dehydrogenase: 109343118, 109359120; S-(hydroxymethyl)glutathione dehydrogenase / alcohol dehydrogenase: 109334552, 109338291, 109356795, 109360296.
  Chloroacetic acid <=> Chloroacetaldehyde. Chloroacetaldehyde + NAD+ + H2O <=> Chloroacetic acid + NADH + H+ (R05286, EC 1.2.1.3). Catalysed by aldehyde dehydrogenase (NAD+): 109327179, 109327180, 109331610, 109332944, 109333428, 109337765, 109343374, 109350163, 109351565, 109357703, 109360260, 109362731.
  1-Phosphatidyl-1D-myo-inositol 3,5-bisphosphate <=> 1-Phosphatidyl-1D-myo-inositol 3-phosphate. ATP + 1-Phosphatidyl-1D-myo-inositol 3-phosphate <=> ADP + 1-Phosphatidyl-1D-myo-inositol 3,5-bisphosphate (R05802, EC 2.7.1.150). Catalysed by 1-phosphatidylinositol-3-phosphate 5-kinase: 109325834, 109329870, 109332891, 109337677, 109339406, 109345757, 109346727, 109354590, 109356900, 109362289.
  L-Allothreonine <=> Glycine. L-Allothreonine <=> Glycine + Acetaldehyde (R06171, EC 4.1.2.48). Catalysed by threonine aldolase: 109335056, 109345394, 109353571.
  Kaempferol <=> Quercetin. Kaempferol + [Reduced NADPH---hemoprotein reductase] + Oxygen <=> Quercetin + [Oxidized NADPH---hemoprotein reductase] + H2O (R06538, EC 1.14.14.82). Catalysed by flavonoid 3'-monooxygenase: 109344553, 109353774.
  (-)-Epicatechin <=> Cyanidin. (-)-Epicatechin + 2 NADP+ <=> Cyanidin + 2 NADPH + H+ (R06542, EC 1.3.1.77). Catalysed by anthocyanidin reductase: 109330732.
  Cyanidin <=> Leucocyanidin. Cyanidin + Succinate + CO2 + 2 H2O <=> Leucocyanidin + 2-Oxoglutarate + Oxygen + H+ (R05036, EC 1.14.20.4). Catalysed by anthocyanidin synthase: 109332918.
  Leucocyanidin <=> Taxifolin. Leucocyanidin + NADP+ <=> Taxifolin + NADPH + H+ (R03636, EC 1.1.1.219). Catalysed by bifunctional dihydroflavonol 4-reductase/flavanone 4-reductase: 109343177.
  Leucocyanidin <=> Taxifolin. Leucocyanidin + 2-Oxoglutarate + Oxygen <=> Taxifolin + Succinate + CO2 + H2O (R05723, EC 1.14.20.4). Catalysed by anthocyanidin synthase: 109332918.
  1-(1-Alkenyl)-sn-glycero-3-phosphoethanolamine <=> O-1-Alk-1-enyl-2-acyl-sn-glycero-3-phosphoethanolamine. O-1-Alk-1-enyl-2-acyl-sn-glycero-3-phosphoethanolamine + H2O <=> 1-(1-Alkenyl)-sn-glycero-3-phosphoethanolamine + Carboxylate (R07379, EC 3.1.1.4). Catalysed by secretory phospholipase A2: 109332456, 109351106, 109358080; TAG lipase / steryl ester hydrolase / phospholipase A2 / LPA acyltransferase: 109337240, 109341517, 109348192.
  Teasterone <=> Cathasterone. Cathasterone + Oxygen + Reduced acceptor <=> Teasterone + H2O + Acceptor (R07431, EC 1.14.-.-). Catalysed by 3-epi-6-deoxocathasterone 23-monooxygenase: 109348710; 3-epi-6-deoxocathasterone 23-monooxygenase: 109358278.
  Cathasterone <=> 6-Oxocampestanol. 6-Oxocampestanol + Oxygen + NADPH <=> Cathasterone + NADP+ + H2O (R07430, EC 1.14.13.-). Catalysed by steroid 22S-hydroxylase: 109331920, 109348687.
  Campestanol <=> 6-Deoxocathasterone. Campestanol + Oxygen + [Reduced NADPH---hemoprotein reductase] <=> 6-Deoxocathasterone + [Oxidized NADPH---hemoprotein reductase] + H2O (R07454, EC 1.14.14.178). Catalysed by steroid 22S-hydroxylase: 109331920, 109348687; steroid 22S-hydroxylase: 109350644.
  Typhasterol <=> Castasterone. Typhasterol + NADPH + H+ + Oxygen <=> Castasterone + NADP+ + H2O (R07470, EC 1.14.-.-). Catalysed by typhasterol/6-deoxotyphasterol 2alpha-hydroxylase: 109340659.
  Abscisic acid glucose ester <=> Abscisate. Abscisate + UDP-glucose <=> Abscisic acid glucose ester + UDP (R07575, EC 2.4.1.263). Catalysed by abscisate beta-glucosyltransferase: 109331861.
  9-cis-Retinol <=> 9-cis-Retinal. 9-cis-Retinol + NADP+ <=> 9-cis-Retinal + NADPH + H+ (R08383, EC 1.1.1.-). Catalysed by dehydrogenase/reductase SDR family member 4: 109362935.
  N-Acetyl-D-galactosamine <=> N-Acetyl-alpha-D-galactosamine 1-phosphate. N-Acetyl-D-galactosamine + ATP <=> N-Acetyl-alpha-D-galactosamine 1-phosphate + ADP (R08967, EC 2.7.1.157). Catalysed by N-acetylgalactosamine kinase: 109329383, 109338402, 109362134.
  7(1)-Hydroxychlorophyll a <=> Chlorophyll b. 7(1)-Hydroxychlorophyll a + NAD+ <=> Chlorophyll b + NADH + H+ (R09069, EC 1.1.1.294). Catalysed by chlorophyll(ide) b reductase: 109351362, 109352039.
  Chlorophyll b <=> Chlorophyllide b. Chlorophyllide b + Phytyl diphosphate <=> Chlorophyll b + Diphosphate (R09067, EC 2.5.1.62). Catalysed by chlorophyll/bacteriochlorophyll a synthase: 109325993, 109361302.
  Chlorophyll b <=> Chlorophyllide b. Chlorophyll b + H2O <=> Chlorophyllide b + Phytol (R09068, EC 3.1.1.14). Catalysed by chlorophyllase: 109339525, 109354986.
  7(1)-Hydroxychlorophyll a <=> Chlorophyll b. 7(1)-Hydroxychlorophyll a + NADP+ <=> Chlorophyll b + NADPH + H+ (R09070, EC 1.1.1.294). Catalysed by chlorophyll(ide) b reductase: 109351362, 109352039.
  7(1)-Hydroxychlorophyll a <=> Chlorophyll a. 7(1)-Hydroxychlorophyll a + 2 Reduced ferredoxin + 2 H+ <=> Chlorophyll a + 2 Oxidized ferredoxin + H2O (R09071, EC 1.17.7.2). Catalysed by 7-hydroxymethyl chlorophyll a reductase: 109325668.
  Links Long-chain acyl-CoA and CoA. Long-chain acyl-CoA + H2O <=> Long-chain fatty acid + CoA (R09450, EC 3.1.2.2). Catalysed by acyl-coenzyme A thioesterase 1/2/4: 109341269, 109361199.
  Leukotriene C4 <=> Leukotriene D4. Leukotriene C4 + H2O <=> Leukotriene D4 + L-Glutamate (R09875, EC 3.4.19.14). Catalysed by gamma-glutamyltranspeptidase / glutathione hydrolase / leukotriene-C4 hydrolase: 109328195, 109351088, 109357607, 109357608.
  Linamarin <=> Acetone cyanohydrin. Linamarin + H2O <=> Acetone cyanohydrin + beta-D-Glucose (R10040, EC 3.2.1.21). Catalysed by beta-glucosidase: 109325810, 109325961, 109333250, 109340022, 109349529, 109351302, 109351547, 109352044, 109355429, 109355432, 109356901, 109357626; beta-glucosidase: 109330295, 109334662, 109335846, 109335847, 109337560, 109338466, 109354794; beta-glucosidase: 109334162, 109334164, 109352899, 109358694.
  Very-long-chain (3R)-3-hydroxyacyl-CoA <=> Very-long-chain 3-oxoacyl-CoA. Very-long-chain (3R)-3-hydroxyacyl-CoA + NADP+ <=> Very-long-chain 3-oxoacyl-CoA + NADPH + H+ (R10826, EC 1.1.1.330). Catalysed by 17beta-estradiol 17-dehydrogenase / very-long-chain 3-oxoacyl-CoA reductase: 109326503, 109326504, 109328037, 109362474.
  Very-long-chain (3R)-3-hydroxyacyl-CoA <=> Very-long-chain trans-2,3-dehydroacyl-CoA. Very-long-chain (3R)-3-hydroxyacyl-CoA <=> Very-long-chain trans-2,3-dehydroacyl-CoA + H2O (R10827, EC 4.2.1.134). Catalysed by very-long-chain (3R)-3-hydroxyacyl-CoA dehydratase: 109349147, 109355362, 109363351.
  1-Phosphatidyl-1D-myo-inositol 3,5-bisphosphate <=> 1-Phosphatidyl-1D-myo-inositol 5-phosphate. 1-Phosphatidyl-1D-myo-inositol 3,5-bisphosphate + H2O <=> 1-Phosphatidyl-1D-myo-inositol 5-phosphate + Orthophosphate (R10928, EC 3.1.3.95). Catalysed by myotubularin-related protein 1/2: 109336030, 109340089.
  (S)-2-Aminobutanoate <=> 2-Oxobutanoate. (S)-2-Aminobutanoate + 2-Oxoglutarate <=> 2-Oxobutanoate + L-Glutamate (R10991, EC 2.6.1.42). Catalysed by branched-chain amino acid aminotransferase: 109330559, 109330814, 109332385, 109333377, 109343839.
